One subsystem of Lactobacillus brevis strain 47f (Tjmoutinho/Lactobacillus), a genome-scale metabolic model of Levilactobacillus brevis: 4 reactions and 5 genes.
The model file names no subsystems; reactions are grouped by the subsystem or pathway that their identifiers have in BiGG, VMH, KEGG or MetaCyc, so a group may be only a fragment of its pathway.

reaction | equation | compartment | EC | gene rule | PMID
dTDPglucose 4,6-hydro-lyase | dTDPglucose → H2O + dTDP-4-oxo-6-deoxy-D-glucose | cytosol | 4.2.1.46 | 1580__SBML_DOT:SBML_DOT__peg_._613 | -
1D-myo-Inositol 3-phosphate phosphohydrolase | H2O + Inositol 3-phosphate → Phosphate + L-Inositol | cytosol | 3.1.3.25 | 1580__SBML_DOT:SBML_DOT__peg_._736 | -
ATP:streptomycin 6-phosphotransferase | ATP + Streptomycin ⇌ ADP + Streptomycin 6-phosphate | cytosol | 2.7.1.72 | 1580__SBML_DOT:SBML_DOT__peg_._2352 or 1580__SBML_DOT:SBML_DOT__peg_._64 | -
ATP:D-glucose 6-phosphotransferase | ATP + D-Glucose ⇌ ADP + H+ + D-glucose-6-phosphate | cytosol | 2.7.1.1, 2.7.1.2 | 1580__SBML_DOT:SBML_DOT__peg_._303 | -

Subsystem: Streptomycin biosynthesis